One subsystem of Pseudomonas putida KT2440 merged with RP_model_1_4 (brsynth/rptools), a genome-scale metabolic model of Pseudomonas putida KT2440: 9 reactions and 10 genes.

1. R27A5E88F, EC 5.1.1.3
   D-glutamate <-> L-glutamate  (cytoplasm)
   Genes: MURI_PSEPK

2. R2A514FF5, EC 6.3.1.2
   NH4(+) + ATP + L-glutamate -> H(+) + L-glutamine + ADP + phosphate  (cytoplasm)
   Genes: Q88CY3_PSEPK

3. R1D91677F, EC 1.4.1.13, 1.4.7.1, 3.5.1.2, 3.5.1.38, 4.3.3.6, 6.3.4.2, 6.3.5.2, 6.3.5.4, 6.3.5.5
   H2O + L-glutamine -> NH4(+) + L-glutamate  (cytoplasm)
   Genes: ASPQ_PSEPK

4. RA9996BE5, EC 1.4.1.13, 1.4.1.3, 1.4.1.4
   H(+) + NH4(+) + 2-oxoglutarate + NADPH <-> H2O + NADP(+) + L-glutamate  (cytoplasm)
   Genes: Q88Q23_PSEPK

5. R57BBA729, EC 2.6.1.1
   2-oxoglutarate + L-aspartate <-> oxaloacetate + L-glutamate  (cytoplasm)
   Genes: Q88GK0_PSEPK

6. R83ED5B3, EC 1.4.1.13
   H(+) + 2-oxoglutarate + L-glutamine + NADPH -> NADP(+) + 2 L-glutamate  (cytoplasm)
   Genes: Q88CV4_PSEPK and Q88CV5_PSEPK

7. R8C012C2B, EC 6.3.5.4
   H2O + ATP + L-glutamine + L-aspartate -> H(+) + diphosphate + AMP + L-asparagine + L-glutamate  (cytoplasm)
   Genes: Q88M25_PSEPK

8. R3DEA5779, EC 3.5.1.1, 3.5.1.38, 3.5.5.4
   L-asparagine + H2O -> NH4(+) + L-aspartate  (cytoplasm)
   Genes: Q88QJ6_PSEPK

9. R90B66DB3, EC 4.3.1.1
   L-aspartate -> NH4(+) + fumarate  (cytoplasm)
   Genes: Q88C45_PSEPK

Subsystem: seed:Glutamine, Glutamate, Aspartate and Asparagine Biosynthesis/Aspartate to Asparagine